SRR22360817_bin.27 (ParkinsonLab/Chicken_microbiome): purine deoxyribonucleosides degradation I
Organism: an organism or community that the file does not name
3 reactions and 1 gene.

1. Deoxyguanosine:orthophosphate ribosyltransferase (rxn01446_c0), EC 2.4.2.2, 2.4.2.4
   Phosphate + Deoxyguanosine ⇌ Guanine + deoxyribose-1-phosphate  (cytosol)
   Genes: k141_127660_1428_175
   KEGG R01969; MetaNetX MNXR103346

2. deoxyuridine:orthophosphate 2-deoxy-D-ribosyltransferase (rxn01799_c0), EC 2.4.2.2, 2.4.2.4
   Phosphate + Deoxyuridine ⇌ Uracil + deoxyribose-1-phosphate  (cytosol)
   Genes: k141_127660_1428_175
   KEGG R02484; MetaNetX MNXR97818

3. Deoxyinosine:orthophosphate ribosyltransferase (rxn01985_c0), EC 2.4.2.2, 2.4.2.4
   Phosphate + Deoxyinosine ⇌ HYXN + deoxyribose-1-phosphate  (cytosol)
   Genes: k141_127660_1428_175
   KEGG R02748; MetaNetX MNXR103348